Phenylalanine metabolism in Haematospirillum jordaniae
Subsystem of 1549855.20 (emmamglass/ProbioticsAndWomensHealth), a genome-scale metabolic model of Haematospirillum jordaniae. It holds 12 reactions and 16 genes.
The model file names no subsystems; reactions are grouped by the subsystem or pathway that their identifiers have in BiGG, VMH, KEGG or MetaCyc, so a group may be only a fragment of its pathway.
Identifiers like hjo:AY555_08130 are KEGG genes, often of other species, which seem to stand in for this genome's matching genes.

- (3S)-3-Hydroxyadipyl-CoA <-> 5-Carboxy-2-pentenoyl-CoA + H2O in the cytosol. 2,3-Dehydroadipyl-Coa Hydratase (EC 4.2.1.17), encoded by hjo:AY555_08130 or hjo:AY555_04425 or dex:HWD60_13890 or pagr:E2H98_11080.
- (5Z)-7-carboxy-3-oxohept-5-enoyl-CoA + CoA <-> Acetyl-CoA + 5-Carboxy-2-pentenoyl-CoA in the cytosol. 3-oxo-5,6-dehydrosuberyl-CoA thiolase (EC 2.3.1.16), encoded by paru:CYR75_13485.
- Acetyl-CoA + Succinyl-CoA <-> 3-Oxoadipyl-CoA + CoA in the cytosol. Succinyl-CoA:acetyl-CoA C-acyltransferase (EC 2.3.1.-, 2.3.1.16, 2.3.1.174), encoded by hjo:AY555_07145.
- NAD + (3S)-3-Hydroxyadipyl-CoA <-> NADH + H+ + 3-Oxoadipyl-CoA in the cytosol. 3-Hydroxyadipyl-Coa Dehydrogenase (EC 1.1.1.157, 1.1.1.35), encoded by pagr:E2H98_11080 or hjo:AY555_03545.
- NAD + CoA + Acetaldehyde <-> NADH + Acetyl-CoA + H+ in the cytosol. Acetaldehyde Dehydrogenase (Acetylating) (EC 1.2.1.10), encoded by npu:Npun_F2137.
- 2-Oxepin-2(3H)-ylideneacetyl-CoA -> 2-(1,2-Epoxy-1,2-dihydrophenyl)acetyl-CoA in the cytosol. 2-(1,2-Epoxy-1,2-Dihydrophenyl)Acetyl-Coa Isomerase (EC 5.3.3.18), encoded by paru:CYR75_13485.
- 2-Phenylacetamide + H2O + H+ <-> NH3 + PACT in the cytosol. 2-phenylacetamide amidohydrolase (EC 3.5.1.4), encoded by lagg:B0E33_10030.
- PACT + ATP + CoA -> Phenylacetyl-CoA + PPi + AMP + 2 H+ in the cytosol. Phenylacetate-Coa Ligase (EC 6.2.1.30), encoded by pba:PSEBR_a2998 or dwd:DSCW_47150.
- H2O + Phenylacetyl-CoA -> 2-phenylacetate + CoA + H+ in the cytosol. R09840 (EC 3.1.2.-), encoded by hjo:AY555_07620.
- NADPH + O2 + H+ + Phenylacetyl-CoA -> H2O + NADP + 2-(1,2-Epoxy-1,2-dihydrophenyl)acetyl-CoA in the cytosol. Phenylacetyl-Coa:Oxygen Oxidoreductase (1,2-Epoxidizing) (EC 1.14.13.149), encoded by fli:Fleli_0455 or thef:E1B22_02360.
- L-Glutamate + Phenylpyruvate <-> 2-Oxoglutarate + L-Phenylalanine in the cytosol. Phenylalanine Transaminase (EC 2.6.1.1, 2.6.1.5, 2.6.1.57), encoded by hjo:AY555_05730.
- D-Phenylalanine + 2-Oxoglutarate <-> Phenylpyruvate + D-Glutamate in the cytosol. D-Phenylalanine:2-oxoglutarate aminotransferase (EC 2.6.1.21), encoded by shum:STHU_25910.